Propanoate metabolism in an organism or community that the file does not name
Subsystem of TBepi3256_SEED_model (celawson87/reverseEcology), a genome-scale metabolic model of an organism or community that the file does not name. It holds 3 reactions and 2 genes.
The model file names no subsystems; reactions are grouped by the subsystem or pathway that their identifiers have in BiGG, VMH, KEGG or MetaCyc, so a group may be only a fragment of its pathway.

reaction | equation | compartment | EC | gene rule | PMID
Propinol adenylate:CoA ligase (AMP-forming) | CoA + Propionyladenylate => Propionyl-CoA + AMP | cytosol_0 | 6.2.1.17 | TBepi3256_CDS_1660 or TBepi3256_CDS_1083 | -
Propanoate:CoA ligase (ADP-forming) | ATP + Propionate + CoA <=> Propionyl-CoA + Phosphate + ADP | cytosol_0 | 6.2.1.13 | unknown gene and (TBepi3256_CDS_1660 or TBepi3256_CDS_1083) | -
Propanoate:CoA ligase (AMP-forming) | PPi + Propionyladenylate => H+ + ATP + Propionate | cytosol_0 | 6.2.1.17 | TBepi3256_CDS_1660 or TBepi3256_CDS_1083 | -

Genes: TBepi3256_CDS_1660, TBepi3256_CDS_1083